CEN.PK113-7D (cdanielmachado/yeast_36_strains): Sterol Biosynthesis
Organism: Saccharomyces cerevisiae S288C
7 reactions and 5 genes.
The model file names no subsystems; reactions are grouped by the subsystem or pathway that their identifiers have in BiGG, VMH, KEGG or MetaCyc, so a group may be only a fragment of its pathway.

reaction | equation | compartment | EC | gene rule | PMID
Hydroxymethylglutaryl CoA reductase | CoA + R Mevalonate + 2 NADP+ ⇌ 2 H+ + Hydroxymethylglutaryl CoA + 2 NADPH | cytosol | 1.1.1.34 | HMG2 [YLR450W] or HMG1 [YML075C] | -
Mevalonate kinase  atp | ATP + R Mevalonate → R 5 Phosphomevalonate + ADP + H+ | cytosol | 2.7.1.36 | ERG12 [YMR208W] | -
Phosphomevalonate kinase | R 5 Phosphomevalonate + ATP → R 5 Diphosphomevalonate + ADP | cytosol | 2.7.4.2 | ERG8 [YMR220W] | -
Diphosphomevalonate decarboxylase | R 5 Diphosphomevalonate + ATP → ADP + CO2 + Isopentenyl diphosphate + Phosphate | cytosol | 4.1.1.33 | MVD1 [YNR043W] | -
Mevalonate kinase  ctp | CTP + R Mevalonate → R 5 Phosphomevalonate + CDP + H+ | cytosol | 2.7.1.36 | ERG12 [YMR208W] | -
Mevalonate kinase  gtp | GTP + R Mevalonate → R 5 Phosphomevalonate + GDP + H+ | cytosol | 2.7.1.36 | ERG12 [YMR208W] | -
Mevalonate kinase  utp | R Mevalonate + UTP → R 5 Phosphomevalonate + H+ + UDP | cytosol | 2.7.1.36 | ERG12 [YMR208W] | -

Genes: MVD1, HMG2, HMG1, ERG12, ERG8